A KEGG organism pathway
Organism: Sphingomonas hankookensis (Prokaryotes > Bacteria > Alphaproteobacteria > Sphingomonas)
Projected from a reference pathway through KEGG orthologs, so not all of it need apply to this organism.

[Reaction sequence 1]
1. Glycerone phosphate <=> D-Glyceraldehyde 3-phosphate. D-Glyceraldehyde 3-phosphate <=> Glycerone phosphate (R01015, EC 5.3.1.1). Catalysed by triosephosphate isomerase (TIM): tpiA (PPZ50_12615).
2. D-Glyceraldehyde 3-phosphate <=> 3-Phospho-D-glyceroyl phosphate. D-Glyceraldehyde 3-phosphate + Orthophosphate + NAD+ <=> 3-Phospho-D-glyceroyl phosphate + NADH + H+ (R01061, EC 1.2.1.12). Catalysed by glyceraldehyde 3-phosphate dehydrogenase (phosphorylating): gap (PPZ50_09325).
3. 3-Phospho-D-glyceroyl phosphate <=> 3-Phospho-D-glycerate. ATP + 3-Phospho-D-glycerate <=> ADP + 3-Phospho-D-glyceroyl phosphate (R01512, EC 2.7.2.3). Catalysed by phosphoglycerate kinase: PPZ50_09335.
4. 3-Phospho-D-glycerate <=> 2-Phospho-D-glycerate. 2-Phospho-D-glycerate <=> 3-Phospho-D-glycerate (R01518, EC 5.4.2.11). Catalysed by 2,3-bisphosphoglycerate-dependent phosphoglycerate mutase: gpmA (PPZ50_13480).
5. 2-Phospho-D-glycerate <=> Phosphoenolpyruvate. 2-Phospho-D-glycerate <=> Phosphoenolpyruvate + H2O (R00658, EC 4.2.1.11). Catalysed by enolase 1/2/3: eno (PPZ50_09590).
6. Phosphoenolpyruvate => Pyruvate. ATP + Pyruvate <=> ADP + Phosphoenolpyruvate (R00200, EC 2.7.1.40). Catalysed by pyruvate kinase: pyk (PPZ50_07085).

[Reaction sequence 2]
1. D-Fructose 6-phosphate + D-Glyceraldehyde 3-phosphate <=> D-Erythrose 4-phosphate + D-Xylulose 5-phosphate (R01067, EC 2.2.1.1). Catalysed by transketolase: tkt (PPZ50_09320).
2. D-Erythrose 4-phosphate + D-Fructose 6-phosphate <=> Sedoheptulose 7-phosphate + D-Glyceraldehyde 3-phosphate. Sedoheptulose 7-phosphate + D-Glyceraldehyde 3-phosphate <=> D-Erythrose 4-phosphate + D-Fructose 6-phosphate (R08575, EC 2.2.1.2). Catalysed by transaldolase: fsa (PPZ50_05530).
3. Sedoheptulose 7-phosphate + D-Glyceraldehyde 3-phosphate <=> D-Ribose 5-phosphate + D-Xylulose 5-phosphate (R01641, EC 2.2.1.1). Catalysed by transketolase: tkt.
4. D-Xylulose 5-phosphate <=> D-Ribulose 5-phosphate. D-Ribulose 5-phosphate <=> D-Xylulose 5-phosphate (R01529, EC 5.1.3.1). Catalysed by ribulose-phosphate 3-epimerase: rpe (PPZ50_03430).
5. D-Ribulose 5-phosphate <=> D-Ribose 5-phosphate. D-Ribose 5-phosphate <=> D-Ribulose 5-phosphate (R01056, EC 5.3.1.6). Catalysed by ribose 5-phosphate isomerase B: rpiB (PPZ50_04595).

[Reaction sequence 3]
1. Acetyl-CoA + Oxaloacetate <=> Citrate. Citrate + CoA <=> Acetyl-CoA + H2O + Oxaloacetate (R00351, EC 2.3.3.1). Catalysed by citrate synthase: PPZ50_13205.
2. Citrate => cis-Aconitate. Citrate <=> cis-Aconitate + H2O (R01325, EC 4.2.1.3). Catalysed by aconitate hydratase A / 2-methylisocitrate dehydratase: acnA (PPZ50_16460).
3. cis-Aconitate => Isocitrate. Isocitrate <=> cis-Aconitate + H2O (R01900, EC 4.2.1.3). Catalysed by aconitate hydratase A / 2-methylisocitrate dehydratase: acnA.
4. Isocitrate => Glyoxylate. Isocitrate <=> Succinate + Glyoxylate (R00479, EC 4.1.3.1). Catalysed by isocitrate/methylisocitrate lyase: PPZ50_10390.
5. Acetyl-CoA + Glyoxylate <=> (S)-Malate. (S)-Malate + CoA <=> Acetyl-CoA + H2O + Glyoxylate (R00472, EC 2.3.3.9). Catalysed by malate synthase: PPZ50_01640.
6. (S)-Malate <=> Oxaloacetate. (S)-Malate + NAD+ <=> Oxaloacetate + NADH + H+ (R00342, EC 1.1.1.37). Catalysed by malate dehydrogenase: mdh (PPZ50_01430).

[Reaction sequence 4]
1. beta-D-Glucose 6-phosphate => D-Glucono-1,5-lactone 6-phosphate. beta-D-Glucose 6-phosphate + NADP+ <=> D-Glucono-1,5-lactone 6-phosphate + NADPH + H+ (R02736, EC 1.1.1.363, 1.1.1.49). Catalysed by glucose-6-phosphate 1-dehydrogenase: zwf (PPZ50_12285).
2. D-Glucono-1,5-lactone 6-phosphate => 6-Phospho-D-gluconate. D-Glucono-1,5-lactone 6-phosphate + H2O <=> 6-Phospho-D-gluconate (R02035, EC 3.1.1.31). Catalysed by 6-phosphogluconolactonase: pgl (PPZ50_12290).
3. 6-Phospho-D-gluconate => 2-Dehydro-3-deoxy-6-phospho-D-gluconate. 6-Phospho-D-gluconate <=> 2-Dehydro-3-deoxy-6-phospho-D-gluconate + H2O (R02036, EC 4.2.1.12). Catalysed by phosphogluconate dehydratase: edd (PPZ50_12295).
4. 2-Dehydro-3-deoxy-6-phospho-D-gluconate <=> D-Glyceraldehyde 3-phosphate + Pyruvate (R05605, EC 4.1.2.14). Catalysed by 2-dehydro-3-deoxyphosphogluconate aldolase / (4S)-4-hydroxy-2-oxoglutarate aldolase: eda (PPZ50_12305).

[Reaction sequence 5]
1. Glycine + Lipoylprotein <=> [Protein]-S8-aminomethyldihydrolipoyllysine + CO2 (R03425, EC 1.4.4.2). Catalysed by glycine cleavage system P protein (glycine dehydrogenase) subunit 1: gcvPA (PPZ50_06505); glycine cleavage system P protein (glycine dehydrogenase) subunit 2: gcvPB (PPZ50_06510).
2. [Protein]-S8-aminomethyldihydrolipoyllysine + Tetrahydrofolate <=> Dihydrolipoylprotein + 5,10-Methylenetetrahydrofolate + Ammonia (R04125, EC 2.1.2.10). Catalysed by glycine cleavage system T protein (aminomethyltransferase): gcvT (PPZ50_06495).
3. Dihydrolipoylprotein => Lipoylprotein. Dihydrolipoylprotein + NAD+ <=> Lipoylprotein + NADH + H+ (R03815, EC 1.8.1.4). Catalysed by dihydrolipoyl dehydrogenase: lpdA (PPZ50_01460), lpdA (PPZ50_13330).
4. From the substrate of step 2: Glycine + Tetrahydrofolate => Ammonia + 5,10-Methylenetetrahydrofolate. Glycine + Tetrahydrofolate + NAD+ <=> 5,10-Methylenetetrahydrofolate + Ammonia + CO2 + NADH + H+ (R01221, EC 1.4.1.27). Catalysed by glycine cleavage system P protein (glycine dehydrogenase) subunit 1: gcvPA; glycine cleavage system P protein (glycine dehydrogenase) subunit 2: gcvPB; dihydrolipoyl dehydrogenase: lpdA; glycine cleavage system T protein (aminomethyltransferase): gcvT; glycine cleavage system H protein: gcvH (PPZ50_06500).

[Reaction sequence 6]
1. 3-Phospho-D-glycerate => 3-Phosphonooxypyruvate. 3-Phospho-D-glycerate + NAD+ <=> 3-Phosphonooxypyruvate + NADH + H+ (R01513, EC 1.1.1.95). Catalysed by D-3-phosphoglycerate dehydrogenase / 2-oxoglutarate reductase: serA (PPZ50_02725).
2. 3-Phosphonooxypyruvate => O-Phospho-L-serine. O-Phospho-L-serine + 2-Oxoglutarate <=> 3-Phosphonooxypyruvate + L-Glutamate (R04173, EC 2.6.1.52). Catalysed by phosphoserine aminotransferase: PPZ50_02720.
3. O-Phospho-L-serine => L-Serine. O-Phospho-L-serine + H2O <=> L-Serine + Orthophosphate (R00582, EC 3.1.3.3). Catalysed by phosphoserine phosphatase: serB (PPZ50_11620).

[Reaction sequence 7]
1. Oxaloacetate + Acetyl-CoA <=> Citrate. Reaction R00351 (PPZ50_13205), as in step 1 of reaction sequence 3.
2. Citrate => Isocitrate. Reaction R01325 (acnA), as in step 2 of reaction sequence 3. Then: Reaction R01900 (acnA), as in step 3 of reaction sequence 3. Alternatively: Citrate <=> Isocitrate (R01324, EC 4.2.1.3). Catalysed by aconitate hydratase A / 2-methylisocitrate dehydratase: acnA.
3. Isocitrate => 2-Oxoglutarate. Isocitrate + NADP+ <=> Oxalosuccinate + NADPH + H+ (R01899, EC 1.1.1.42). Catalysed by isocitrate dehydrogenase: PPZ50_11445. Then: Oxalosuccinate <=> 2-Oxoglutarate + CO2 (R00268, EC 1.1.1.42). Catalysed by isocitrate dehydrogenase: PPZ50_11445. Alternatively: Isocitrate + NADP+ <=> 2-Oxoglutarate + CO2 + NADPH + H+ (R00267, EC 1.1.1.42). Catalysed by isocitrate dehydrogenase: PPZ50_11445.

[Reaction sequence 8]
1. Propanoyl-CoA => (S)-Methylmalonyl-CoA. ATP + Propanoyl-CoA + HCO3- <=> ADP + Orthophosphate + (S)-Methylmalonyl-CoA (R01859, EC 6.4.1.3). Catalysed by propionyl-CoA carboxylase alpha subunit: PPZ50_09240; propionyl-CoA carboxylase beta subunit: PPZ50_09205.
2. (S)-Methylmalonyl-CoA => (R)-Methylmalonyl-CoA. (R)-Methylmalonyl-CoA <=> (S)-Methylmalonyl-CoA (R02765, EC 5.1.99.1). Catalysed by methylmalonyl-CoA/ethylmalonyl-CoA epimerase: mce (PPZ50_09200).
3. (R)-Methylmalonyl-CoA <=> Succinyl-CoA (R00833, EC 5.4.99.2). Catalysed by methylmalonyl-CoA mutase: scpA (PPZ50_09230).

[Reaction sequence 9]
1. L-Serine => O-Acetyl-L-serine. L-Serine + Acetyl-CoA <=> O-Acetyl-L-serine + CoA (R00586, EC 2.3.1.30). Catalysed by serine O-acetyltransferase: PPZ50_07735, PPZ50_16065.
2. O-Acetyl-L-serine + Hydrogen sulfide => L-Cysteine. O-Acetyl-L-serine + Hydrogen sulfide <=> L-Cysteine + Acetate (R00897, EC 2.5.1.47). Catalysed by cysteine synthase: cysK (PPZ50_07615), PPZ50_08720, PPZ50_15885.

[Reaction sequence 10]
1. (S)-Malate <=> Pyruvate + CO2. (S)-Malate + NADP+ <=> Pyruvate + CO2 + NADPH + H+ (R00216, EC 1.1.1.40). Catalysed by malate dehydrogenase (oxaloacetate-decarboxylating)(NADP+): PPZ50_15435.
2. Pyruvate => Phosphoenolpyruvate. ATP + Pyruvate + Orthophosphate <=> AMP + Phosphoenolpyruvate + Diphosphate (R00206, EC 2.7.9.1). Catalysed by pyruvate, orthophosphate dikinase: ppdK (PPZ50_06390).

[Reaction sequence 11 (genes listed for only part of it)]
1. CO2 + D-Ribulose 1,5-bisphosphate => 3-Phospho-D-glycerate. Reaction R00024. No gene is listed for this step.
2. 3-Phospho-D-glycerate <=> 3-Phospho-D-glyceroyl phosphate. Reaction R01512 (PPZ50_09335), as in step 3 of reaction sequence 1.
3. 3-Phospho-D-glyceroyl phosphate <=> D-Glyceraldehyde 3-phosphate. Reaction R01061 (gap), as in step 2 of reaction sequence 1.
4. D-Glyceraldehyde 3-phosphate <=> Glycerone phosphate. Reaction R01015 (tpiA), as in step 1 of reaction sequence 1.
5. D-Glyceraldehyde 3-phosphate + Glycerone phosphate <=> D-Fructose 1,6-bisphosphate. D-Fructose 1,6-bisphosphate <=> Glycerone phosphate + D-Glyceraldehyde 3-phosphate (R01068, EC 4.1.2.13). Catalysed by fructose-bisphosphate aldolase, class I: PPZ50_09350.
6. D-Fructose 1,6-bisphosphate => D-Fructose 6-phosphate. D-Fructose 1,6-bisphosphate + H2O <=> D-Fructose 6-phosphate + Orthophosphate (R00762, EC 3.1.3.11). Catalysed by fructose-1,6-bisphosphatase II / sedoheptulose-1,7-bisphosphatase: glpX (PPZ50_02830).
7. D-Fructose 6-phosphate + D-Glyceraldehyde 3-phosphate <=> D-Erythrose 4-phosphate + D-Xylulose 5-phosphate. Reaction R01067 (tkt), as in step 1 of reaction sequence 2.
8. D-Erythrose 4-phosphate + Glycerone phosphate => Sedoheptulose 1,7-bisphosphate. Sedoheptulose 1,7-bisphosphate <=> Glycerone phosphate + D-Erythrose 4-phosphate (R01829, EC 4.1.2.13). Catalysed by fructose-bisphosphate aldolase, class I: PPZ50_09350.
9. From the product of step 7: D-Erythrose 4-phosphate + D-Fructose 6-phosphate <=> Sedoheptulose 7-phosphate + D-Glyceraldehyde 3-phosphate. Reaction R08575 (fsa), as in step 2 of reaction sequence 2.
10. From the product of step 8: Sedoheptulose 1,7-bisphosphate => Sedoheptulose 7-phosphate. Sedoheptulose 1,7-bisphosphate + H2O <=> Sedoheptulose 7-phosphate + Orthophosphate (R01845, EC 3.1.3.11, 3.1.3.37). Catalysed by fructose-1,6-bisphosphatase II / sedoheptulose-1,7-bisphosphatase: glpX.
11. Sedoheptulose 7-phosphate + D-Glyceraldehyde 3-phosphate <=> D-Ribose 5-phosphate + D-Xylulose 5-phosphate. Reaction R01641 (tkt), as in step 3 of reaction sequence 2.
12. D-Ribose 5-phosphate <=> D-Ribulose 5-phosphate. Reaction R01056 (rpiB), as in step 5 of reaction sequence 2.
13. From the product of step 11: D-Xylulose 5-phosphate <=> D-Ribulose 5-phosphate. Reaction R01529 (rpe), as in step 4 of reaction sequence 2.
14. D-Ribulose 5-phosphate => D-Ribulose 1,5-bisphosphate. Reaction R01523. No gene is listed for this step.

[Reaction sequence 12 (genes listed for only part of it)]
1. beta-D-Glucose 6-phosphate => D-Glucono-1,5-lactone 6-phosphate. Reaction R02736 (zwf), as in step 1 of reaction sequence 4. Alternatively: beta-D-Glucose 6-phosphate + NAD+ <=> D-Glucono-1,5-lactone 6-phosphate + NADH + H+ (R10907, EC 1.1.1.363). Catalysed by glucose-6-phosphate 1-dehydrogenase: zwf.
2. D-Glucono-1,5-lactone 6-phosphate => 6-Phospho-D-gluconate. Reaction R02035 (pgl), as in step 2 of reaction sequence 4.
3. 6-Phospho-D-gluconate => D-Ribulose 5-phosphate. Reaction R01528 or R10221. No gene is listed for this step.
4. D-Ribulose 5-phosphate <=> D-Xylulose 5-phosphate. Reaction R01529 (rpe), as in step 4 of reaction sequence 2.
5. From the product of step 3: D-Ribulose 5-phosphate <=> D-Ribose 5-phosphate. Reaction R01056 (rpiB), as in step 5 of reaction sequence 2.
6. D-Ribose 5-phosphate + D-Xylulose 5-phosphate <=> Sedoheptulose 7-phosphate + D-Glyceraldehyde 3-phosphate. Reaction R01641 (tkt), as in step 3 of reaction sequence 2.
7. Sedoheptulose 7-phosphate + D-Glyceraldehyde 3-phosphate <=> D-Erythrose 4-phosphate + D-Fructose 6-phosphate. Reaction R08575 (fsa), as in step 2 of reaction sequence 2.
8. D-Erythrose 4-phosphate + D-Xylulose 5-phosphate <=> D-Fructose 6-phosphate + D-Glyceraldehyde 3-phosphate. Reaction R01067 (tkt), as in step 1 of reaction sequence 2.
9. D-Fructose 6-phosphate <=> alpha-D-Glucose 6-phosphate. alpha-D-Glucose 6-phosphate <=> D-Fructose 6-phosphate (R13199, EC 5.3.1.9). Catalysed by glucose-6-phosphate isomerase: pgi (PPZ50_08085).
10. alpha-D-Glucose 6-phosphate <=> beta-D-Glucose 6-phosphate (R02739, EC 5.3.1.9). Catalysed by glucose-6-phosphate isomerase: pgi.

[Reaction sequence 13]
1. Acetyl-CoA + Oxaloacetate <=> Citrate. Reaction R00351 (PPZ50_13205), as in step 1 of reaction sequence 3.
2. Citrate => Isocitrate. Reaction R01325 (acnA), as in step 2 of reaction sequence 3. Then: Reaction R01900 (acnA), as in step 3 of reaction sequence 3. Alternatively: Reaction R01324 (acnA), as in step 2 of reaction sequence 7.
3. Isocitrate => 2-Oxoglutarate. Reaction R01899 (PPZ50_11445), as in step 3 of reaction sequence 7. Then: Reaction R00268 (PPZ50_11445), as in step 3 of reaction sequence 7. Alternatively: Reaction R00267 (PPZ50_11445), as in step 3 of reaction sequence 7.
4. 2-Oxoglutarate + Enzyme N6-(lipoyl)lysine => [Dihydrolipoyllysine-residue succinyltransferase] S-succinyldihydrolipoyllysine. 2-Oxoglutarate + Thiamin diphosphate <=> 3-Carboxy-1-hydroxypropyl-ThPP + CO2 (R00621, EC 1.2.4.2). Catalysed by 2-oxoglutarate dehydrogenase E1 component: PPZ50_01445. Then: 3-Carboxy-1-hydroxypropyl-ThPP + Enzyme N6-(lipoyl)lysine <=> [Dihydrolipoyllysine-residue succinyltransferase] S-succinyldihydrolipoyllysine + Thiamin diphosphate (R03316, EC 1.2.4.2). Catalysed by 2-oxoglutarate dehydrogenase E1 component: PPZ50_01445. Alternatively: 2-Oxoglutarate + Enzyme N6-(lipoyl)lysine <=> [Dihydrolipoyllysine-residue succinyltransferase] S-succinyldihydrolipoyllysine + CO2 (R01700, EC 1.2.4.2). Catalysed by 2-oxoglutarate dehydrogenase E1 component: PPZ50_01445.
5. [Dihydrolipoyllysine-residue succinyltransferase] S-succinyldihydrolipoyllysine => Succinyl-CoA + Enzyme N6-(dihydrolipoyl)lysine. Succinyl-CoA + Enzyme N6-(dihydrolipoyl)lysine <=> CoA + [Dihydrolipoyllysine-residue succinyltransferase] S-succinyldihydrolipoyllysine (R02570, EC 2.3.1.61). Catalysed by 2-oxoglutarate dehydrogenase E2 component (dihydrolipoamide succinyltransferase): odhB (PPZ50_01450).
6. Enzyme N6-(dihydrolipoyl)lysine => Enzyme N6-(lipoyl)lysine. Enzyme N6-(dihydrolipoyl)lysine + NAD+ <=> Enzyme N6-(lipoyl)lysine + NADH + H+ (R07618, EC 1.8.1.4). Catalysed by dihydrolipoyl dehydrogenase: lpdA.
7. Succinyl-CoA <=> Succinate. ATP + Succinate + CoA <=> ADP + Orthophosphate + Succinyl-CoA (R00405, EC 6.2.1.5). Catalysed by succinyl-CoA synthetase alpha subunit: sucD (PPZ50_01440); succinyl-CoA synthetase beta subunit: sucC (PPZ50_01750).
8. Succinate <=> Fumarate. Quinone + Succinate <=> Hydroquinone + Fumarate (R02164, EC 1.3.5.1). Catalysed by succinate dehydrogenase flavoprotein subunit: sdhA (PPZ50_00165); succinate dehydrogenase iron-sulfur subunit: PPZ50_00230; succinate dehydrogenase membrane anchor subunit: sdhD (PPZ50_00170).
9. Fumarate <=> (S)-Malate. (S)-Malate <=> Fumarate + H2O (R01082, EC 4.2.1.2). Catalysed by fumarate hydratase, class I: PPZ50_15600; fumarate hydratase, class II: fumC (PPZ50_16355).
10. (S)-Malate => Oxaloacetate. Reaction R00342 (mdh), as in step 6 of reaction sequence 3. Alternatively: (S)-Malate + Quinone <=> Oxaloacetate + Hydroquinone (R00361, EC 1.1.5.4). Catalysed by malate dehydrogenase (quinone): mqo (PPZ50_18045).

[Reaction sequence 14 (genes listed for only part of it)]
1. Phosphoenolpyruvate => Oxaloacetate. Orthophosphate + Oxaloacetate <=> H2O + Phosphoenolpyruvate + CO2 (R00345, EC 4.1.1.31). Catalysed by phosphoenolpyruvate carboxylase: ppc (PPZ50_00450).
2. Oxaloacetate <=> L-Aspartate. Reaction R00355. No gene is listed for this step.
3. L-Aspartate <=> Oxaloacetate. Reaction R00355. No gene is listed for this step.
4. Oxaloacetate => Phosphoenolpyruvate. ATP + Oxaloacetate <=> ADP + Phosphoenolpyruvate + CO2 (R00341, EC 4.1.1.49). Catalysed by phosphoenolpyruvate carboxykinase (ATP): PPZ50_14875.

[Further reactions]
* Acetyl-CoA => Malonyl-CoA. ATP + Acetyl-CoA + HCO3- <=> ADP + Orthophosphate + Malonyl-CoA (R00742, EC 6.4.1.2). Catalysed by acetyl-CoA carboxylase, biotin carboxylase subunit: accC (PPZ50_04400); acetyl-CoA carboxylase carboxyl transferase subunit alpha: PPZ50_11730; acetyl-CoA carboxylase carboxyl transferase subunit beta: accD (PPZ50_07680); acetyl-CoA carboxylase biotin carboxyl carrier protein: accB (PPZ50_04405).
* (S)-3-Hydroxybutanoyl-CoA <=> Acetoacetyl-CoA. (S)-3-Hydroxybutanoyl-CoA + NAD+ <=> Acetoacetyl-CoA + NADH + H+ (R01975, EC 1.1.1.35). Catalysed by 3-hydroxyacyl-CoA dehydrogenase: PPZ50_12175, PPZ50_18745.
* Acetoacetyl-CoA <=> Acetyl-CoA. 2 Acetyl-CoA <=> CoA + Acetoacetyl-CoA (R00238, EC 2.3.1.9). Catalysed by acetyl-CoA C-acetyltransferase: PPZ50_01495, PPZ50_11850, PPZ50_12705.
* Acetoacetyl-CoA <=> (R)-3-Hydroxybutanoyl-CoA. (R)-3-Hydroxybutanoyl-CoA + NADP+ <=> Acetoacetyl-CoA + NADPH + H+ (R01977, EC 1.1.1.36). Catalysed by acetoacetyl-CoA reductase: phbB (PPZ50_04500).
* (2S)-Ethylmalonyl-CoA <=> (2R)-Ethylmalonyl-CoA (R09979, EC 5.1.99.1). Catalysed by methylmalonyl-CoA/ethylmalonyl-CoA epimerase: mce.
* Hydrogen peroxide => Oxygen. 2 Hydrogen peroxide <=> Oxygen + 2 H2O (R00009, EC 1.11.1.6). Catalysed by catalase: PPZ50_18055.
* Glycine => L-Serine. 5,10-Methylenetetrahydrofolate + Glycine + H2O <=> Tetrahydrofolate + L-Serine (R00945, EC 2.1.2.1). Catalysed by glycine hydroxymethyltransferase: PPZ50_04590.
* (S)-Malate <=> Pyruvate. (S)-Malate + NAD+ <=> Pyruvate + CO2 + NADH + H+ (R00214, EC 1.1.1.38). Catalysed by malate dehydrogenase (oxaloacetate-decarboxylating): PPZ50_09895.
* Acetate => Acetyl-CoA. ATP + Acetate + CoA <=> AMP + Diphosphate + Acetyl-CoA (R00235, EC 6.2.1.1). Catalysed by acetyl-CoA synthetase: acs (PPZ50_05770).
* 10-Formyltetrahydrofolate => 5,10-Methenyltetrahydrofolate. 5,10-Methenyltetrahydrofolate + H2O <=> 10-Formyltetrahydrofolate + H+ (R01655, EC 3.5.4.9). Catalysed by methylenetetrahydrofolate dehydrogenase (NADP+) / methenyltetrahydrofolate cyclohydrolase: folD (PPZ50_15575).
* 5,10-Methenyltetrahydrofolate => 5,10-Methylenetetrahydrofolate. 5,10-Methylenetetrahydrofolate + NADP+ <=> 5,10-Methenyltetrahydrofolate + NADPH (R01220, EC 1.5.1.5). Catalysed by methylenetetrahydrofolate dehydrogenase (NADP+) / methenyltetrahydrofolate cyclohydrolase: folD.
* 5,10-Methylenetetrahydrofolate => 5-Methyltetrahydrofolate. 5-Methyltetrahydrofolate + NAD+ <=> 5,10-Methylenetetrahydrofolate + NADH + H+ (R07168, EC 1.5.1.54). Catalysed by methylenetetrahydrofolate reductase (NADH): metF (PPZ50_10045).
* 3-Oxopropanoate => Acetyl-CoA. 3-Oxopropanoate + CoA + NAD+ <=> Acetyl-CoA + CO2 + NADH + H+ (R00705, EC 1.2.1.18, 1.2.1.27). Catalysed by malonate-semialdehyde dehydrogenase (acetylating) / methylmalonate-semialdehyde dehydrogenase: PPZ50_16220.
* 3-Oxopropanoate => Acetyl-CoA. 3-Oxopropanoate + CoA + NADP+ <=> Acetyl-CoA + CO2 + NADPH + H+ (R00706, EC 1.2.1.18). Catalysed by malonate-semialdehyde dehydrogenase (acetylating) / methylmalonate-semialdehyde dehydrogenase: PPZ50_16220.
* 2-Dehydro-3-deoxy-D-gluconate => 2-Dehydro-3-deoxy-6-phospho-D-gluconate. ATP + 2-Dehydro-3-deoxy-D-gluconate <=> ADP + 2-Dehydro-3-deoxy-6-phospho-D-gluconate (R01541, EC 2.7.1.45). Catalysed by 2-dehydro-3-deoxygluconokinase: PPZ50_08935.
* D-Ribose 5-phosphate <=> 5-Phospho-alpha-D-ribose 1-diphosphate. ATP + D-Ribose 5-phosphate <=> AMP + 5-Phospho-alpha-D-ribose 1-diphosphate (R01049, EC 2.7.6.1). Catalysed by ribose-phosphate pyrophosphokinase: PPZ50_01710.
* (Z)-But-2-ene-1,2,3-tricarboxylate <=> (2S,3R)-3-Hydroxybutane-1,2,3-tricarboxylate. (2S,3R)-3-Hydroxybutane-1,2,3-tricarboxylate <=> (Z)-But-2-ene-1,2,3-tricarboxylate + H2O (R04425, EC 4.2.1.99). Catalysed by aconitate hydratase A / 2-methylisocitrate dehydratase: acnA.
* Pyruvate => Acetyl-CoA. Pyruvate + CoA + NAD+ <=> Acetyl-CoA + CO2 + NADH + H+ (R00209, EC 1.2.1.104). Catalysed by pyruvate dehydrogenase E1 component subunit alpha: pdhA (PPZ50_09620); pyruvate dehydrogenase E1 component subunit beta: PPZ50_09625; dihydrolipoyl dehydrogenase: lpdA; pyruvate dehydrogenase E2 component (dihydrolipoyllysine-residue acetyltransferase): PPZ50_13345.
* (S)-3-Hydroxybutanoyl-CoA <=> Acetoacetyl-CoA. (S)-3-Hydroxybutanoyl-CoA + NADP+ <=> Acetoacetyl-CoA + NADPH + H+ (R01976, EC 1.1.1.157). Catalysed by 3-hydroxybutyryl-CoA dehydrogenase: PPZ50_04320.
* 2-Oxoglutarate => Succinyl-CoA. 2-Oxoglutarate + CoA + NAD+ <=> Succinyl-CoA + CO2 + NADH + H+ (R08549, EC 1.2.1.105). Catalysed by 2-oxoglutarate dehydrogenase E1 component: PPZ50_01445; dihydrolipoyl dehydrogenase: lpdA; 2-oxoglutarate dehydrogenase E2 component (dihydrolipoamide succinyltransferase): odhB.
* alpha-D-Glucose 6-phosphate <=> beta-D-Fructose 6-phosphate (R02740, EC 5.3.1.9). Catalysed by glucose-6-phosphate isomerase: pgi.
* L-Serine => Ammonia + Pyruvate. L-Serine <=> Pyruvate + Ammonia (R00220, EC 4.3.1.17, 4.3.1.19). Catalysed by L-serine dehydratase: PPZ50_15890; threonine dehydratase: PPZ50_10155, PPZ50_13440.
* D-Gluconic acid => 6-Phospho-D-gluconate. ATP + D-Gluconic acid <=> ADP + 6-Phospho-D-gluconate (R01737, EC 2.7.1.12). Catalysed by gluconokinase: PPZ50_11010.
* Formaldehyde => Formate. S-Formylglutathione + H2O <=> Formate + Glutathione (R00527, EC 3.1.2.12). Catalysed by S-formylglutathione hydrolase: fghA (PPZ50_00755), fghA (PPZ50_17385).
* Formaldehyde => Formate. Formaldehyde + NAD+ + H2O <=> Formate + NADH + H+ (R00604, EC 1.2.1.46). Catalysed by glutathione-independent formaldehyde dehydrogenase: PPZ50_17400.
* Formaldehyde => Formate. S-(Hydroxymethyl)glutathione + NAD+ <=> S-Formylglutathione + NADH + H+ (R06983, EC 1.1.1.284). Catalysed by S-(hydroxymethyl)glutathione dehydrogenase / alcohol dehydrogenase: PPZ50_04545, PPZ50_08655, PPZ50_17395.

The pathway described above: Carbon metabolism - Sphingomonas hankookensis
KEGG pathway shan01200
Class: Pathway map

[Modules complete in this genome]
* Serine biosynthesis, glycerate-3P => serine (M00020)
* Cysteine biosynthesis, serine => cysteine (M00021)
* Citrate cycle, first carbon oxidation, oxaloacetate => 2-oxoglutarate (M00010)
* Glyoxylate cycle (M00012)
* Glycolysis, core module involving three-carbon compounds (M00002)
* PRPP biosynthesis, ribose-5P => PRPP (M00005)
* Pentose phosphate pathway, non-oxidative phase, fructose-6P => ribose-5P (M00007)
* Entner-Doudoroff pathway, glucose-6P => glyceraldehyde-3P + pyruvate (M00008)
* Propanoyl-CoA metabolism, propanoyl-CoA => succinyl-CoA (M00741)
* Glycine cleavage system (M00621)
* CAM (Crassulacean acid metabolism), dark (M00168)
* Pyruvate oxidation, pyruvate => acetyl-CoA (M00307)
* CAM (Crassulacean acid metabolism), light (M00169)
